Glycine, serine, alanine, and threonine metabolism in Caulobacter crescentus NA1000
Subsystem of EMBL GEMs Caulobacter crescentus NA1000, a genome-scale metabolic model of Caulobacter crescentus NA1000. It holds 3 reactions and 3 genes.
The model file names no subsystems; reactions are grouped by the subsystem or pathway that their identifiers have in BiGG, VMH, KEGG or MetaCyc, so a group may be only a fragment of its pathway.

- L-Homoserine + Nicotinamide adenine dinucleotide <-> L-Aspartate 4-semialdehyde + H+ + Nicotinamide adenine dinucleotide - reduced in the cytosol. HSDx (EC 1.1.1.3), encoded by CCNA_01447.
- L-Allo-threonine -> Acetaldehyde + Glycine in the cytosol. L-allo-Threonine Aldolase (EC 4.1.2.5), encoded by CCNA_01419 or CCNA_03190.
- L-Threonine -> Acetaldehyde + Glycine in the cytosol. Threonine aldolase (EC 4.1.2.5), encoded by CCNA_01419 or CCNA_03190.